Transport, Inner Membrane in an organism or community that the file does not name (part 2 of 3)
Subsystem of P3_F8 (Mvgnu/glyclact), a genome-scale metabolic model of an organism or community that the file does not name. It holds 367 reactions and 286 genes.
The model file names no subsystems; reactions are grouped by the subsystem or pathway that their identifiers have in BiGG, VMH, KEGG or MetaCyc, so a group may be only a fragment of its pathway.

134. D-Glucosamine 6-phosphate transport via phosphate antiport (periplasm) (GAM6Pt6_2pp)
   D-Glucosamine 6-phosphate [periplasm] + 2 Phosphate [cytosol] -> D-Glucosamine 6-phosphate [cytosol] + 2 Phosphate [periplasm]
   MetaNetX MNXR100032

135. D-gluconate transport via proton symport, reversible (periplasm) (GLCNt2rpp)
   D-Gluconate [periplasm] + H+ [periplasm] -> D-Gluconate [cytosol] + H+ [cytosol]
   Genes: PALJNNCD_02479
   Rhea 28831, 28832; MetaNetX MNXR100209

136. D-glucarate transport via proton symport, reversible (periplasm) (GLCRt2rpp)
   D-Glucarate [periplasm] + H+ [periplasm] -> D-Glucarate [cytosol] + H+ [cytosol]
   Genes: PALJNNCD_01260 or PALJNNCD_02400
   MetaNetX MNXR100221

137. D-glucuronate transport via proton symport, reversible (periplasm) (GLCURt2rpp)
   D-Glucuronate [periplasm] + H+ [periplasm] -> D-Glucuronate [cytosol] + H+ [cytosol]
   Genes: PALJNNCD_00631 or PALJNNCD_01373 or PALJNNCD_01626 or PALJNNCD_03254 or (PALJNNCD_00992 and PALJNNCD_00993 and PALJNNCD_00994)
   Rhea 28955, 28956; MetaNetX MNXR100234

138. D-glucose transport via ABC system (periplasm) (GLCabcpp), EC 3.6.3.17
   ATP [cytosol] + D-Glucose [periplasm] + H2O [cytosol] -> ADP [cytosol] + D-Glucose [cytosol] + H+ [cytosol] + Phosphate [cytosol]
   Genes: PALJNNCD_04373 or (PALJNNCD_03120 and PALJNNCD_03122) or (PALJNNCD_03120 and PALJNNCD_03121 and PALJNNCD_03122)
   MetaNetX MNXR100236

139. D-glucose transport in via proton symport (periplasm) (GLCt2pp)
   D-Glucose [periplasm] + H+ [periplasm] -> D-Glucose [cytosol] + H+ [cytosol]
   Genes: PALJNNCD_01090 or PALJNNCD_03160
   MetaNetX MNXR100238

140. L-glutamine transport via ABC system (periplasm) (GLNabcpp), EC 3.6.3.21
   ATP [cytosol] + L-Glutamine [periplasm] + H2O [cytosol] -> ADP [cytosol] + L-Glutamine [cytosol] + H+ [cytosol] + Phosphate [cytosol]
   Genes: (PALJNNCD_01181 and PALJNNCD_01519) or (PALJNNCD_03545 and PALJNNCD_03546 and PALJNNCD_03547)
   Rhea 29895, 29896; MetaNetX MNXR100258

141. 4-aminobutyrate/glutamate antiport (periplasm) (GLUABUTt7pp)
   4-Aminobutanoate [cytosol] + L-Glutamate [periplasm] <-> 4-Aminobutanoate [periplasm] + L-Glutamate [cytosol]
   Rhea 28919, 28920; MetaNetX MNXR100276

142. L-glutamate transport via ABC system (periplasm) (GLUabcpp), EC 3.6.3.21
   ATP [cytosol] + L-Glutamate [periplasm] + H2O [cytosol] -> ADP [cytosol] + L-Glutamate [cytosol] + H+ [cytosol] + Phosphate [cytosol]
   Genes: PALJNNCD_00014 or (PALJNNCD_01300 and PALJNNCD_01301 and PALJNNCD_01302) or (PALJNNCD_01300 and PALJNNCD_01301 and PALJNNCD_01302 and PALJNNCD_01303) or (PALJNNCD_01732 and PALJNNCD_01733 and PALJNNCD_01734 and PALJNNCD_01735)
   Rhea 29035, 29036; MetaNetX MNXR100299

143. Na+/glutamate symport (periplasm) (GLUt4pp)
   L-Glutamate [periplasm] + Sodium [periplasm] -> L-Glutamate [cytosol] + Sodium [cytosol]
   Genes: PALJNNCD_01434 or PALJNNCD_03712
   Rhea 29031, 29032; MetaNetX MNXR100285

144. Glyceraldehyde facilitated diffusion (periplasm) (GLYALDtpp)
   D-Glyceraldehyde [periplasm] <-> D-Glyceraldehyde [cytosol]
   Genes: PALJNNCD_03647
   MetaNetX MNXR100311

145. Sn-Glycerol 2-phosphate transport via ABC system (periplasm) (GLYC2Pabcpp)
   ATP [cytosol] + Glycerol 2-phosphate [periplasm] + H2O [cytosol] -> ADP [cytosol] + Glycerol 2-phosphate [cytosol] + H+ [cytosol] + Phosphate [cytosol]
   Genes: PALJNNCD_04002 and PALJNNCD_04003 and PALJNNCD_04004 and PALJNNCD_04005
   Rhea 34759, 34760; MetaNetX MNXR100318

146. Sn-Glycerol 3-phosphate transport via ABC system (periplasm) (GLYC3Pabcpp), EC 3.6.3.20
   ATP [cytosol] + Glycerol 3-phosphate [periplasm] + H2O [cytosol] -> ADP [cytosol] + Glycerol 3-phosphate [cytosol] + H+ [cytosol] + Phosphate [cytosol]
   Genes: (PALJNNCD_04002 and PALJNNCD_04003 and PALJNNCD_04004 and PALJNNCD_04005) or (PALJNNCD_04003 and PALJNNCD_04004 and PALJNNCD_04005 and PALJNNCD_04373)
   Rhea 21668, 21669; MetaNetX MNXR100320

147. Glycerol-3-phosphate : phosphate antiporter (periplasm) (GLYC3Pt6pp)
   Glycerol 3-phosphate [periplasm] + Phosphate [cytosol] -> Glycerol 3-phosphate [cytosol] + Phosphate [periplasm]
   Genes: PALJNNCD_04024
   Rhea 29015, 29016; MetaNetX MNXR100321

148. D-glycerate transport via proton symport, reversible (periplasm) (GLYCAt2rpp)
   (R)-Glycerate [periplasm] + H+ [periplasm] -> (R)-Glycerate [cytosol] + H+ [cytosol]
   Genes: PALJNNCD_01260 or PALJNNCD_02400
   MetaNetX MNXR100322

149. Glycolate transport via sodium symport (periplasm) (GLYCLTt4pp)
   Glycolate [periplasm] + Sodium [periplasm] -> Glycolate [cytosol] + Sodium [cytosol]
   Genes: PALJNNCD_04328
   MetaNetX MNXR100335

150. Glycerol transport via channel (periplasm) (GLYCtpp)
   Glycerol [cytosol] <-> Glycerol [periplasm]
   Genes: PALJNNCD_03647 (can also be spontaneous)
   Rhea 29675, 29676; MetaNetX MNXR100343

151. Guanosine transport out via proton antiport (periplasm) (GSNt3pp)
   Guanosine [cytosol] + H+ [periplasm] -> Guanosine [periplasm] + H+ [cytosol]
   Genes: PALJNNCD_00193

152. Guanine transport in via proton symport (periplasm) (GUAt2pp)
   Guanine [periplasm] + H+ [periplasm] -> Guanine [cytosol] + H+ [cytosol]
   Genes: PALJNNCD_00672 or PALJNNCD_03713
   MetaNetX MNXR100466

153. Guanine transport via diffusion (periplasm) (GUAtpp)
   Guanine [periplasm] <-> Guanine [cytosol]
   Genes: PALJNNCD_01740
   MetaNetX MNXR100465

154. L-gulonate transport (GULNLtpp)
   L-gulonate [periplasm] + H+ [periplasm] -> L-gulonate [cytosol] + H+ [cytosol]
   MetaNetX MNXR100475

155. H2O transport via diffusion (periplasm) (H2Otpp)
   H2O [periplasm] <-> H2O [cytosol]
   Genes: none (spontaneous)
   Rhea 29667, 29668; MetaNetX MNXR98641

156. 3-hydroxycinnamic acid transport via proton symport, reversible (periplasm) (HCINNMt2rpp)
   3-hydroxycinnamic acid [periplasm] + H+ [periplasm] -> 3-hydroxycinnamic acid [cytosol] + H+ [cytosol]
   Genes: PALJNNCD_00843
   MetaNetX MNXR100570

157. L-histidine transport via ABC system (periplasm) (HISabcpp), EC 3.6.3.21
   ATP [cytosol] + H2O [cytosol] + L-Histidine [periplasm] -> ADP [cytosol] + H+ [cytosol] + L-Histidine [cytosol] + Phosphate [cytosol]
   Genes: (PALJNNCD_00808 and PALJNNCD_03735 and PALJNNCD_03736 and PALJNNCD_03737) or (PALJNNCD_01732 and PALJNNCD_01733 and PALJNNCD_01734 and PALJNNCD_01735) or (PALJNNCD_03587 and PALJNNCD_03735 and PALJNNCD_03736 and PALJNNCD_03737) or (PALJNNCD_03735 and PALJNNCD_03736 and PALJNNCD_03737 and PALJNNCD_03738)
   Rhea 29891, 29892; MetaNetX MNXR100644

158. L-histidine reversible transport via proton symport (periplasm) (HISt2rpp)
   H+ [periplasm] + L-Histidine [periplasm] -> H+ [cytosol] + L-Histidine [cytosol]
   Genes: PALJNNCD_00822 or PALJNNCD_02245
   Rhea 37047, 37048; MetaNetX MNXR100645

159. L-homoserineserine efflux via proton symport (HOMt2pp)
   H+ [periplasm] + L-Homoserine [cytosol] -> H+ [cytosol] + L-Homoserine [periplasm]
   Genes: PALJNNCD_03536 or PALJNNCD_04028
   Rhea 29003, 29004; MetaNetX MNXR100676

160. 3-(3-hydroxyphenyl)propionate transport via proton symport, reversible (periplasm) (HPPPNt2rpp)
   3-(3-hydroxy-phenyl)propionate [periplasm] + H+ [periplasm] -> 3-(3-hydroxy-phenyl)propionate [cytosol] + H+ [cytosol]
   Genes: PALJNNCD_00843
   Rhea 28907, 28908; MetaNetX MNXR100696

161. Hypoxanthine transport in via proton symport (periplasm) (HXANt2pp)
   H+ [periplasm] + Hypoxanthine [periplasm] -> H+ [cytosol] + Hypoxanthine [cytosol]
   Genes: PALJNNCD_00672
   MetaNetX MNXR100748

162. Hypoxanthine transport (periplasm) (HYXNtpp)
   Hypoxanthine [periplasm] <-> Hypoxanthine [cytosol]
   Genes: PALJNNCD_01740
   MetaNetX MNXR100749

163. Isocitrate transport periplasm (ICITtupp)
   Isocitrate [periplasm] -> Isocitrate [cytosol]
   MetaNetX MNXR100788

164. L-idonate transport via proton symport, reversible (periplasm) (IDONt2rpp), EC 3.6.3
   H+ [periplasm] + L-Idonate [periplasm] -> H+ [cytosol] + L-Idonate [cytosol]
   Rhea 29571, 29572; MetaNetX MNXR100803

165. Indole transport via proton symport, irreversible (periplasm) (INDOLEt2pp)
   H+ [periplasm] + Indole [periplasm] -> H+ [cytosol] + Indole [cytosol]
   Genes: PALJNNCD_00658 or (PALJNNCD_00520 and PALJNNCD_00659) or (PALJNNCD_00975 and PALJNNCD_01187) or (PALJNNCD_00659 and PALJNNCD_00975 and PALJNNCD_01187)
   Rhea 29227, 29228; MetaNetX MNXR100835

166. Indole transport via proton symport, reversible (periplasm) (INDOLEt2rpp)
   H+ [periplasm] + Indole [periplasm] -> H+ [cytosol] + Indole [cytosol]
   Genes: PALJNNCD_03032
   Rhea 29227, 29228; MetaNetX MNXR100835

167. Isethionate transport via ABC system (periplasm) (ISETACabcpp)
   ATP [cytosol] + H2O [cytosol] + Isethionic acid [periplasm] -> ADP [cytosol] + H+ [cytosol] + Isethionic acid [cytosol] + Phosphate [cytosol]
   Genes: PALJNNCD_00736 or PALJNNCD_03196 or (PALJNNCD_02999 and PALJNNCD_03196) or (PALJNNCD_03194 and PALJNNCD_03196) or (PALJNNCD_01471 and PALJNNCD_03193 and PALJNNCD_03194) or (PALJNNCD_02381 and PALJNNCD_02382 and PALJNNCD_02383) or (PALJNNCD_03193 and PALJNNCD_03194 and PALJNNCD_03196)
   MetaNetX MNXR100880

168. L-alanyl-D-glutamate transport in via proton symport (periplasm) (LALADGLUtpp)
   L-alanine-D-glutamate [periplasm] + H+ [periplasm] -> L-alanine-D-glutamate [cytosol] + H+ [cytosol]
   Genes: PALJNNCD_02698 or PALJNNCD_03334
   Rhea 35123, 35124; MetaNetX MNXR101004

169. L-alanyl-L-glutamate transport in via proton symport (periplasm) (LALALGLUtpp)
   L-alanine-L-glutamate [periplasm] + H+ [periplasm] -> L-alanine-L-glutamate [cytosol] + H+ [cytosol]
   Genes: PALJNNCD_02698 or PALJNNCD_03334
   Rhea 35131, 35132; MetaNetX MNXR101006

170. L-cysteate transport via ABC system (periplasm) (LCYSTabcpp)
   L-Cysteate [periplasm] + ATP [cytosol] + H2O [cytosol] -> L-Cysteate [cytosol] + ADP [cytosol] + H+ [cytosol] + Phosphate [cytosol]
   Genes: PALJNNCD_00736
   MetaNetX MNXR101033

171. Lipoate transport via proton symport (periplasm) (LIPOt2pp)
   H+ [periplasm] + Lipoate [periplasm] -> H+ [cytosol] + Lipoate [cytosol]
   MetaNetX MNXR101091

172. L-Lyxose transport via proton symport (periplasm) (LYXt2pp)
   H+ [periplasm] + L-Lyxose [periplasm] -> H+ [cytosol] + L-Lyxose [cytosol]
   MetaNetX MNXR101271

173. L-lactate reversible transport via proton symport (periplasm) (L_LACt2rpp)
   H+ [periplasm] + L-Lactate [periplasm] -> H+ [cytosol] + L-Lactate [cytosol]
   Rhea 29415, 29416; MetaNetX MNXR101277

174. D-Malate transport via proton symport (2 H) (periplasm) (MALDt2_2pp)
   2 H+ [periplasm] + D-Malate [periplasm] -> 2 H+ [cytosol] + D-Malate [cytosol]
   Genes: PALJNNCD_02561
   Rhea 28715, 28716; MetaNetX MNXR101340

175. Maltohexaose transport via ABC system (periplasm) (MALTHXabcpp)
   ATP [cytosol] + H2O [cytosol] + Maltohexaose [periplasm] -> ADP [cytosol] + H+ [cytosol] + Maltohexaose [cytosol] + Phosphate [cytosol]
   Genes: PALJNNCD_00926 and PALJNNCD_00927 and PALJNNCD_00928 and PALJNNCD_00929
   MetaNetX MNXR101353

176. Maltopentaose transport via ABC system (periplasm) (MALTPTabcpp)
   ATP [cytosol] + H2O [cytosol] + Maltopentaose [periplasm] -> ADP [cytosol] + H+ [cytosol] + Maltopentaose [cytosol] + Phosphate [cytosol]
   Genes: PALJNNCD_00926 and PALJNNCD_00927 and PALJNNCD_00928 and PALJNNCD_00929
   MetaNetX MNXR101355

177. Maltotriose transport via ABC system (periplasm) (MALTTRabcpp), EC 3.6.3
   ATP [cytosol] + H2O [cytosol] + Maltotriose [periplasm] -> ADP [cytosol] + H+ [cytosol] + Maltotriose [cytosol] + Phosphate [cytosol]
   Genes: PALJNNCD_00926 and PALJNNCD_00927 and PALJNNCD_00928 and PALJNNCD_00929
   MetaNetX MNXR101358

178. Maltotetraose transport via ABC system (periplasm) (MALTTTRabcpp), EC 3.6.3
   ATP [cytosol] + H2O [cytosol] + Maltotetraose [periplasm] -> ADP [cytosol] + H+ [cytosol] + Maltotetraose [cytosol] + Phosphate [cytosol]
   Genes: PALJNNCD_00926 and PALJNNCD_00927 and PALJNNCD_00928 and PALJNNCD_00929
   MetaNetX MNXR101360

179. Maltose transport via ABC system (periplasm) (MALTabcpp), EC 3.6.3.19
   ATP [cytosol] + H2O [cytosol] + Maltose [periplasm] -> ADP [cytosol] + H+ [cytosol] + Maltose [cytosol] + Phosphate [cytosol]
   Genes: PALJNNCD_00926 and PALJNNCD_00927 and PALJNNCD_00928 and PALJNNCD_00929
   Rhea 22132, 22133; MetaNetX MNXR101362

180. Malate transport via proton symport (2 H) (periplasm) (MALt2_2pp)
   2 H+ [periplasm] + L-Malate [periplasm] -> 2 H+ [cytosol] + L-Malate [cytosol]
   Genes: PALJNNCD_02561
   Rhea 29339, 29340; MetaNetX MNXR101370

181. Malate transport via proton symport (3 H) (periplasm) (MALt2_3pp)
   3 H+ [periplasm] + L-Malate [periplasm] -> 3 H+ [cytosol] + L-Malate [cytosol]
   Genes: PALJNNCD_04342
   MetaNetX MNXR101371

182. Mannose-6-phosphate transport via phosphate antiport (periplasm) (MAN6Pt6_2pp)
   D-Mannose 6-phosphate [periplasm] + 2 Phosphate [cytosol] -> D-Mannose 6-phosphate [cytosol] + 2 Phosphate [periplasm]
   MetaNetX MNXR101384

183. Methanol reversible transport via diffusion (periplasm) (MEOHtrpp)
   Methanol [periplasm] <-> Methanol [cytosol]
   Genes: none (spontaneous)
   Rhea 34871, 34872; MetaNetX MNXR101464

184. D-methionine transport via ABC system (periplasm) (METDabcpp)
   ATP [cytosol] + H2O [cytosol] + D-Methionine [periplasm] -> ADP [cytosol] + H+ [cytosol] + D-Methionine [cytosol] + Phosphate [cytosol]
   Genes: (PALJNNCD_04161 and PALJNNCD_04163) or (PALJNNCD_04162 and PALJNNCD_04163) or (PALJNNCD_04394 and PALJNNCD_04395) or (PALJNNCD_04161 and PALJNNCD_04162 and PALJNNCD_04163) or (PALJNNCD_04394 and PALJNNCD_04395 and PALJNNCD_04396)
   Rhea 29767, 29768; MetaNetX MNXR101472

185. 1-O-methyl-Beta-D-glucuronate transport via proton symport (periplasm) (METGLCURt2pp)
   H+ [periplasm] + 1-O-methyl-Beta-D-glucuronate [periplasm] -> H+ [cytosol] + 1-O-methyl-Beta-D-glucuronate [cytosol]

186. L-methionine S-oxide transport via ABC system (periplasm) (METSOX1abcpp)
   ATP [cytosol] + H2O [cytosol] + L-Methionine Sulfoxide [periplasm] -> ADP [cytosol] + H+ [cytosol] + L-Methionine Sulfoxide [cytosol] + Phosphate [cytosol]
   MetaNetX MNXR101482

187. L-methionine R-oxide transport via ABC system (periplasm) (METSOX2abcpp)
   ATP [cytosol] + H2O [cytosol] + L-methionine-R-sulfoxide [periplasm] -> ADP [cytosol] + H+ [cytosol] + L-methionine-R-sulfoxide [cytosol] + Phosphate [cytosol]
   MetaNetX MNXR138592

188. Magnesium transport in via proton symport (periplasm) (MGt2pp)
   H+ [periplasm] + Magnesium [periplasm] -> H+ [cytosol] + Magnesium [cytosol]
   Genes: PALJNNCD_02597
   MetaNetX MNXR101553

189. S-methylmethionine permease (periplasm) (MMETt2pp)
   H+ [periplasm] + S-Methyl-L-methionine [periplasm] -> H+ [cytosol] + S-Methyl-L-methionine [cytosol]
   MetaNetX MNXR101658

190. Methanesulfonate transport via ABC system (periplasm) (MSO3abcpp)
   ATP [cytosol] + H2O [cytosol] + Methanesulfonate [periplasm] -> ADP [cytosol] + H+ [cytosol] + Methanesulfonate [cytosol] + Phosphate [cytosol]
   Genes: PALJNNCD_00736 or PALJNNCD_03196 or (PALJNNCD_02999 and PALJNNCD_03196) or (PALJNNCD_03194 and PALJNNCD_03196) or (PALJNNCD_01471 and PALJNNCD_03193 and PALJNNCD_03194) or (PALJNNCD_03193 and PALJNNCD_03194 and PALJNNCD_03196)
   MetaNetX MNXR101741

191. Passive diffusion (M_XYLtpp)
   M-Xylene [periplasm] <-> M-Xylene [cytosol]
   MetaNetX MNXR101794

192. Nitrogen exchange, diffusion (periplasm) (N2trpp)
   Nitrogen [periplasm] <-> Nitrogen [cytosol]
   MetaNetX MNXR101799

193. Nicotinic acid transport via proton symport  periplasm (NACt1pp)
   H+ [periplasm] + Nicotinate [periplasm] -> H+ [cytosol] + Nicotinate [cytosol]
   Genes: PALJNNCD_01602
   MetaNetX MNXR101858

194. Ammonia transport out via proton antiport (NH4t3pp)
   H+ [periplasm] + Ammonium [cytosol] -> H+ [cytosol] + Ammonium [periplasm]
   Genes: PALJNNCD_03233

195. NMN permease (periplasm) (NMNPtpp)
   NMN [periplasm] -> NMN [cytosol]
   Genes: PALJNNCD_03614
   Rhea 28482, 28483; MetaNetX MNXR101972

196. Oxaloacetate transport via proton symport 2 H  periplasm (OAAt2_2pp)
   2 H+ [periplasm] + Oxaloacetate [periplasm] -> 2 H+ [cytosol] + Oxaloacetate [cytosol]
   Genes: PALJNNCD_02561
   MetaNetX MNXR102101

197. Orotate transport via proton symport (2 H) (periplasm) (OROTt2_2pp)
   2 H+ [periplasm] + Orotate [periplasm] -> 2 H+ [cytosol] + Orotate [cytosol]
   Genes: PALJNNCD_02561
   Rhea 29347, 29348; MetaNetX MNXR102229

198. Phosphatidate transport via ABC system (n-C12:0, periplasm) (PA120abcpp)
   ATP [cytosol] + H2O [cytosol] + 1,2-didodecanoyl-sn-glycerol 3-phosphate [cytosol] -> ADP [cytosol] + H+ [cytosol] + 1,2-didodecanoyl-sn-glycerol 3-phosphate [periplasm] + Phosphate [cytosol]
   Genes: PALJNNCD_03171 or PALJNNCD_03897
   MetaNetX MNXR102304

199. Phosphatidate transport via ABC system (n-C14:0, periplasm) (PA140abcpp)
   ATP [cytosol] + H2O [cytosol] + 1,2-ditetradecanoyl-sn-glycerol 3-phosphate [cytosol] -> ADP [cytosol] + H+ [cytosol] + 1,2-ditetradecanoyl-sn-glycerol 3-phosphate [periplasm] + Phosphate [cytosol]
   Genes: PALJNNCD_03171 or PALJNNCD_03897
   MetaNetX MNXR102305

200. Phosphatidate transport via ABC system (n-C14:1, periplasm) (PA141abcpp)
   ATP [cytosol] + H2O [cytosol] + 1,2-ditetradec-7-enoyl-sn-glycerol 3-phosphate [cytosol] -> ADP [cytosol] + H+ [cytosol] + 1,2-ditetradec-7-enoyl-sn-glycerol 3-phosphate [periplasm] + Phosphate [cytosol]
   Genes: PALJNNCD_03171 or PALJNNCD_03897
   MetaNetX MNXR102306

201. Phosphatidate transport via ABC system (n-C16:0, periplasm) (PA160abcpp)
   ATP [cytosol] + H2O [cytosol] + 1,2-dihexadecanoyl-sn-glycerol 3-phosphate [cytosol] -> ADP [cytosol] + H+ [cytosol] + 1,2-dihexadecanoyl-sn-glycerol 3-phosphate [periplasm] + Phosphate [cytosol]
   Genes: PALJNNCD_03171 or PALJNNCD_03897
   MetaNetX MNXR102307

202. Phosphatidate transport via ABC system (n-C16:1, periplasm) (PA161abcpp)
   ATP [cytosol] + H2O [cytosol] + 1,2-dihexadec-9-enoyl-sn-glycerol 3-phosphate [cytosol] -> ADP [cytosol] + H+ [cytosol] + 1,2-dihexadec-9-enoyl-sn-glycerol 3-phosphate [periplasm] + Phosphate [cytosol]
   Genes: PALJNNCD_03171 or PALJNNCD_03897
   MetaNetX MNXR102308

203. Phosphatidate transport via ABC system (n-C18:0, periplasm) (PA180abcpp)
   ATP [cytosol] + H2O [cytosol] + 1,2-dioctadecanoyl-sn-glycerol 3-phosphate [cytosol] -> ADP [cytosol] + H+ [cytosol] + 1,2-dioctadecanoyl-sn-glycerol 3-phosphate [periplasm] + Phosphate [cytosol]
   Genes: PALJNNCD_03171 or PALJNNCD_03897
   MetaNetX MNXR102309

204. Phosphatidate transport via ABC system (n-C18:1, periplasm) (PA181abcpp)
   ATP [cytosol] + H2O [cytosol] + 1,2-dioctadec-11-enoyl-sn-glycerol 3-phosphate [cytosol] -> ADP [cytosol] + H+ [cytosol] + 1,2-dioctadec-11-enoyl-sn-glycerol 3-phosphate [periplasm] + Phosphate [cytosol]
   Genes: PALJNNCD_03171 or PALJNNCD_03897
   MetaNetX MNXR102310

205. Phosphatidylethanolamine transport via ABC system (n-C12:0, periplasm) (PE120abcpp)
   ATP [cytosol] + H2O [cytosol] + Phosphatidylethanolamine (didodecanoyl, n-C12:0) [cytosol] -> ADP [cytosol] + H+ [cytosol] + Phosphatidylethanolamine (didodecanoyl, n-C12:0) [periplasm] + Phosphate [cytosol]
   Genes: PALJNNCD_03171 or PALJNNCD_03897
   MetaNetX MNXR102441

206. Phosphatidylethanolamine transport via ABC system (n-C14:0, periplasm) (PE140abcpp)
   ATP [cytosol] + H2O [cytosol] + Phosphatidylethanolamine (ditetradecanoyl, n-C14:0) [cytosol] -> ADP [cytosol] + H+ [cytosol] + Phosphatidylethanolamine (ditetradecanoyl, n-C14:0) [periplasm] + Phosphate [cytosol]
   Genes: PALJNNCD_03171 or PALJNNCD_03897
   MetaNetX MNXR102442

207. Phosphatidylethanolamine transport via ABC system (n-C14:1, periplasm) (PE141abcpp)
   ATP [cytosol] + H2O [cytosol] + Phosphatidylethanolamine (ditetradec-7-enoyl, n-C14:1) [cytosol] -> ADP [cytosol] + H+ [cytosol] + Phosphatidylethanolamine (ditetradec-7-enoyl, n-C14:1) [periplasm] + Phosphate [cytosol]
   Genes: PALJNNCD_03171 or PALJNNCD_03897
   MetaNetX MNXR102443

208. Phosphatidylethanolamine transport via ABC system (n-C16:0, periplasm) (PE160abcpp)
   ATP [cytosol] + H2O [cytosol] + Phosphatidylethanolamine (dihexadecanoyl, n-C16:0) [cytosol] -> ADP [cytosol] + H+ [cytosol] + Phosphatidylethanolamine (dihexadecanoyl, n-C16:0) [periplasm] + Phosphate [cytosol]
   Genes: PALJNNCD_03171 or PALJNNCD_03897
   MetaNetX MNXR102444

209. Phosphatidylethanolamine transport via ABC system (n-C16:1, periplasm) (PE161abcpp)
   ATP [cytosol] + H2O [cytosol] + Phosphatidylethanolamine (dihexadec-9enoyl, n-C16:1) [cytosol] -> ADP [cytosol] + H+ [cytosol] + Phosphatidylethanolamine (dihexadec-9enoyl, n-C16:1) [periplasm] + Phosphate [cytosol]
   Genes: PALJNNCD_03171 or PALJNNCD_03897
   MetaNetX MNXR102445

210. Phosphatidylethanolamine transport via ABC system (n-C18:0, periplasm) (PE180abcpp)
   ATP [cytosol] + H2O [cytosol] + Phosphatidylethanolamine (dioctadecanoyl, n-C18:0) [cytosol] -> ADP [cytosol] + H+ [cytosol] + Phosphatidylethanolamine (dioctadecanoyl, n-C18:0) [periplasm] + Phosphate [cytosol]
   Genes: PALJNNCD_03171 or PALJNNCD_03897
   MetaNetX MNXR102450

211. Phosphatidylethanolamine transport via ABC system (n-C18:1, periplasm) (PE181abcpp)
   ATP [cytosol] + H2O [cytosol] + Phosphatidylethanolamine (dioctadec-11-enoyl, n-C18:1) [cytosol] -> ADP [cytosol] + H+ [cytosol] + Phosphatidylethanolamine (dioctadec-11-enoyl, n-C18:1) [periplasm] + Phosphate [cytosol]
   Genes: PALJNNCD_03171 or PALJNNCD_03897
   MetaNetX MNXR102459

212. Phosphoenolpyruvate phosphate antiporter periplasm (PEPt6pp)
   Phosphoenolpyruvate [periplasm] + Phosphate [cytosol] -> Phosphoenolpyruvate [cytosol] + Phosphate [periplasm]
   MetaNetX MNXR102490

213. N-Acetyl-D-glucosamine transport via PEP:Pyr PTS  (periplasm) (ACGAptspp)
   N-Acetyl-D-glucosamine [periplasm] + Phosphoenolpyruvate [cytosol] -> N-Acetyl-D-glucosamine 6-phosphate [cytosol] + Pyruvate [cytosol]
   Genes: PALJNNCD_00459 or (PALJNNCD_00459 and PALJNNCD_00460 and PALJNNCD_01282) or (PALJNNCD_00459 and PALJNNCD_00461 and PALJNNCD_02037) or (PALJNNCD_00459 and PALJNNCD_00460 and PALJNNCD_00461 and PALJNNCD_02037)
   MetaNetX MNXR95253

214. N-acetyl-D-mannosamine transport via PTS  (periplasm) (ACMANAptspp)
   N-Acetyl-D-mannosamine [periplasm] + Phosphoenolpyruvate [cytosol] -> N-Acetyl-D-mannosamine 6-phosphate [cytosol] + Pyruvate [cytosol]
   Genes: (PALJNNCD_00459 and PALJNNCD_01981 and PALJNNCD_01982 and PALJNNCD_01983) or (PALJNNCD_00459 and PALJNNCD_00460 and PALJNNCD_01981 and PALJNNCD_01982 and PALJNNCD_01983)
   MetaNetX MNXR95275

215. N-acetylmuramate transport via PEP:Pyr PTS (periplasm) (ACMUMptspp)
   N-Acetylmuramate [periplasm] + Phosphoenolpyruvate [cytosol] -> N-acetylmuramate 6-phosphate [cytosol] + Pyruvate [cytosol]
   Genes: PALJNNCD_00459 and PALJNNCD_00460 and PALJNNCD_00461
   MetaNetX MNXR95278

216. Arbutin transport via PEP:Pyr PTS (periplasm) (ARBTptspp)
   Arbutin [periplasm] + Phosphoenolpyruvate [cytosol] -> Arbutin 6-phosphate [cytosol] + Pyruvate [cytosol]
   Genes: (PALJNNCD_00245 and PALJNNCD_00459 and PALJNNCD_00460) or (PALJNNCD_00459 and PALJNNCD_00460 and PALJNNCD_04563) or (PALJNNCD_00459 and PALJNNCD_00460 and PALJNNCD_04564)
   Rhea 34943, 34944; MetaNetX MNXR95932

217. L-ascorbate transport via PEP:Pyr PTS (periplasm) (ASCBptspp)
   L-Ascorbate [periplasm] + Phosphoenolpyruvate [cytosol] -> L-ascorbate-6-phosphate [cytosol] + Pyruvate [cytosol]
   Genes: (PALJNNCD_00459 and PALJNNCD_00460 and PALJNNCD_02457 and PALJNNCD_02458) or (PALJNNCD_00459 and PALJNNCD_00460 and PALJNNCD_02457 and PALJNNCD_02458 and PALJNNCD_02459)
   MetaNetX MNXR138069

218. Cellobiose transport via PEPPyr PTS (CELBpts)
   Cellobiose [extracellular space] + Phosphoenolpyruvate [cytosol] -> 6-Phospho-beta-D-glucosyl-(1,4)-D-glucose [cytosol] + Pyruvate [cytosol]
   Genes: PALJNNCD_01216 or (PALJNNCD_01216 and PALJNNCD_02414) or (PALJNNCD_00459 and PALJNNCD_00460 and PALJNNCD_04564) or (PALJNNCD_01216 and PALJNNCD_01365 and PALJNNCD_01687) or (PALJNNCD_01216 and PALJNNCD_01687 and PALJNNCD_02196) or (PALJNNCD_00459 and PALJNNCD_00460 and PALJNNCD_01575 and PALJNNCD_01576 and PALJNNCD_01577)
   MetaNetX MNXR96586

219. Chitobiose transport via PEP:Pyr PTS (periplasm) (CHTBSptspp)
   N,N'-diacetylchitobiose [periplasm] + Phosphoenolpyruvate [cytosol] -> Diacetylchitobiose-6-phosphate [cytosol] + Pyruvate [cytosol]
   Genes: PALJNNCD_00460 or (PALJNNCD_00459 and PALJNNCD_00460 and PALJNNCD_01575 and PALJNNCD_01576 and PALJNNCD_01577)
   MetaNetX MNXR138170

220. Fructose transport via PEP:Pyr PTS (f6p generating) (periplasm) (FRUpts2pp)
   D-Fructose [periplasm] + Phosphoenolpyruvate [cytosol] -> D-Fructose 6-phosphate [cytosol] + Pyruvate [cytosol]
   Genes: (PALJNNCD_00459 and PALJNNCD_01981 and PALJNNCD_01982 and PALJNNCD_01983) or (PALJNNCD_00459 and PALJNNCD_00460 and PALJNNCD_01981 and PALJNNCD_01982 and PALJNNCD_01983)
   MetaNetX MNXR99662

221. D-fructose transport via PEP:Pyr PTS (periplasm) (FRUptspp)
   D-Fructose [periplasm] + Phosphoenolpyruvate [cytosol] -> D-Fructose 1-phosphate [cytosol] + Pyruvate [cytosol]
   Genes: PALJNNCD_01216 or (PALJNNCD_00459 and PALJNNCD_03833 and PALJNNCD_03835) or (PALJNNCD_00459 and PALJNNCD_00460 and PALJNNCD_01025 and PALJNNCD_03833) or (PALJNNCD_00459 and PALJNNCD_00460 and PALJNNCD_03833 and PALJNNCD_03835)
   MetaNetX MNXR99661

222. Galactitol transport via PEP:Pyr PTS (periplasm) (GALTptspp)
   Galactitol [periplasm] + Phosphoenolpyruvate [cytosol] -> Galactitol 1-phosphate [cytosol] + Pyruvate [cytosol]
   Genes: PALJNNCD_00459 and PALJNNCD_00460
   MetaNetX MNXR100018

223. D-glucosamine transport via PEP:Pyr PTS (periplasm) (GAMptspp)
   D-Glucosamine [periplasm] + Phosphoenolpyruvate [cytosol] -> D-Glucosamine 6-phosphate [cytosol] + Pyruvate [cytosol]
   Genes: (PALJNNCD_00459 and PALJNNCD_01981 and PALJNNCD_01982 and PALJNNCD_01983) or (PALJNNCD_00459 and PALJNNCD_00460 and PALJNNCD_01981 and PALJNNCD_01982 and PALJNNCD_01983)
   MetaNetX MNXR100034

224. D-glucose transport via PEP:Pyr PTS (periplasm) (GLCptspp)
   D-Glucose [periplasm] + Phosphoenolpyruvate [cytosol] -> D-Glucose 6-phosphate [cytosol] + Pyruvate [cytosol]
   Genes: (PALJNNCD_00459 and PALJNNCD_00461) or (PALJNNCD_00459 and PALJNNCD_00460 and PALJNNCD_00461) or (PALJNNCD_00459 and PALJNNCD_00461 and PALJNNCD_02037) or (PALJNNCD_00459 and PALJNNCD_00460 and PALJNNCD_00461 and PALJNNCD_02037) or (PALJNNCD_00459 and PALJNNCD_00460 and PALJNNCD_00461 and PALJNNCD_03946) or (PALJNNCD_00459 and PALJNNCD_01981 and PALJNNCD_01982 and PALJNNCD_01983) or (PALJNNCD_00459 and PALJNNCD_00460 and PALJNNCD_01981 and PALJNNCD_01982 and PALJNNCD_01983)
   MetaNetX MNXR100237

225. Maltose transport via PEP:Pyr PTS (periplasm) (MALTptspp)
   Maltose [periplasm] + Phosphoenolpyruvate [cytosol] -> Maltose 6'-phosphate [cytosol] + Pyruvate [cytosol]
   Genes: (PALJNNCD_00459 and PALJNNCD_00461) or (PALJNNCD_00459 and PALJNNCD_00460 and PALJNNCD_00461) or (PALJNNCD_00459 and PALJNNCD_00460 and PALJNNCD_00461 and PALJNNCD_03946)
   MetaNetX MNXR101363

226. 2-O-alpha-mannosyl-D-glycerate transport via PEP:Pyr PTS (periplasm) (MANGLYCptspp)
   2(alpha-D-Mannosyl)-D-glycerate [periplasm] + Phosphoenolpyruvate [cytosol] -> 2(alpha-D-Mannosyl-6-phosphate)-D-glycerate [cytosol] + Pyruvate [cytosol]
   Genes: (PALJNNCD_00459 and PALJNNCD_00460) or (PALJNNCD_00459 and PALJNNCD_00460 and PALJNNCD_01685)
   MetaNetX MNXR101394

227. D-mannose transport via PEP:Pyr PTS (periplasm) (MANptspp)
   D-Mannose [periplasm] + Phosphoenolpyruvate [cytosol] -> D-Mannose 6-phosphate [cytosol] + Pyruvate [cytosol]
   Genes: (PALJNNCD_00459 and PALJNNCD_01981 and PALJNNCD_01982 and PALJNNCD_01983) or (PALJNNCD_00459 and PALJNNCD_00460 and PALJNNCD_01981 and PALJNNCD_01982 and PALJNNCD_01983)
   MetaNetX MNXR101401

228. Mannitol transport via PEP:Pyr PTS (periplasm) (MNLptspp)
   D-Mannitol [periplasm] + Phosphoenolpyruvate [cytosol] -> D-Mannitol 1-phosphate [cytosol] + Pyruvate [cytosol]
   Genes: (PALJNNCD_00459 and PALJNNCD_00460) or (PALJNNCD_00459 and PALJNNCD_03448) or (PALJNNCD_00459 and PALJNNCD_00460 and PALJNNCD_03448) or (PALJNNCD_00459 and PALJNNCD_00460 and PALJNNCD_04169)
   MetaNetX MNXR101677

229. D-sorbitol transport via PEP:Pyr PTS (periplasm) (SBTptspp)
   Phosphoenolpyruvate [cytosol] + D-Sorbitol [periplasm] -> Pyruvate [cytosol] + D-Sorbitol 6-phosphate [cytosol]
   Genes: PALJNNCD_00459 and PALJNNCD_00460
   MetaNetX MNXR104290

230. Sucrose transport via PEP:Pyr  (periplasm) (SUCptspp)
   Phosphoenolpyruvate [cytosol] + Sucrose [periplasm] -> Pyruvate [cytosol] + Sucrose 6-phosphate [cytosol]
   Genes: PALJNNCD_00459 and PALJNNCD_00460 and PALJNNCD_00461
   MetaNetX MNXR104643

231. D Tagatose transport via PEPPyr PTS periplasm (TAGptspp)
   Phosphoenolpyruvate [cytosol] + D-Tagatose [periplasm] -> Pyruvate [cytosol] + D-Tagatose-1-phosphate [cytosol]
   Genes: PALJNNCD_00460
   MetaNetX MNXR104711

232. Trehalose transport via PEP:Pyr PTS (periplasm) (TREptspp), EC 2.7.1.69
   Phosphoenolpyruvate [cytosol] + Trehalose [periplasm] -> Pyruvate [cytosol] + Alpha,alpha'-Trehalose 6-phosphate [cytosol]
   Genes: (PALJNNCD_00459 and PALJNNCD_00460 and PALJNNCD_00461) or (PALJNNCD_00459 and PALJNNCD_00461 and PALJNNCD_01762) or (PALJNNCD_00459 and PALJNNCD_00460 and PALJNNCD_00461 and PALJNNCD_01762)
   MetaNetX MNXR104931

233. Phosphatidylglycerol transport via ABC system (n-C12:0, periplasm) (PG120abcpp)
   ATP [cytosol] + H2O [cytosol] + Phosphatidylglycerol (didodecanoyl, n-C12:0) [cytosol] -> ADP [cytosol] + H+ [cytosol] + Phosphatidylglycerol (didodecanoyl, n-C12:0) [periplasm] + Phosphate [cytosol]
   Genes: PALJNNCD_03171 or PALJNNCD_03897
   MetaNetX MNXR102516

234. Phosphatidylglycerol transport via ABC system (n-C14:0, periplasm) (PG140abcpp)
   ATP [cytosol] + H2O [cytosol] + Phosphatidylglycerol (ditetradecanoyl, n-C14:0) [cytosol] -> ADP [cytosol] + H+ [cytosol] + Phosphatidylglycerol (ditetradecanoyl, n-C14:0) [periplasm] + Phosphate [cytosol]
   Genes: PALJNNCD_03171 or PALJNNCD_03897
   MetaNetX MNXR102517

235. Phosphatidylglycerol transport via ABC system (n-C14:1, periplasm) (PG141abcpp)
   ATP [cytosol] + H2O [cytosol] + Phosphatidylglycerol (ditetradec-7-enoyl, n-C14:1) [cytosol] -> ADP [cytosol] + H+ [cytosol] + Phosphatidylglycerol (ditetradec-7-enoyl, n-C14:1) [periplasm] + Phosphate [cytosol]
   Genes: PALJNNCD_03171 or PALJNNCD_03897
   MetaNetX MNXR102518

236. Phosphatidylglycerol transport via ABC system (n-C16:0, periplasm) (PG160abcpp)
   ATP [cytosol] + H2O [cytosol] + Phosphatidylglycerol (dihexadecanoyl, n-C16:0) [cytosol] -> ADP [cytosol] + H+ [cytosol] + Phosphatidylglycerol (dihexadecanoyl, n-C16:0) [periplasm] + Phosphate [cytosol]
   Genes: PALJNNCD_03171 or PALJNNCD_03897
   MetaNetX MNXR102519

237. Phosphatidylglycerol transport via ABC system (n-C16:1, periplasm) (PG161abcpp)
   ATP [cytosol] + H2O [cytosol] + Phosphatidylglycerol (dihexadec-9-enoyl, n-C16:1) [cytosol] -> ADP [cytosol] + H+ [cytosol] + Phosphatidylglycerol (dihexadec-9-enoyl, n-C16:1) [periplasm] + Phosphate [cytosol]
   Genes: PALJNNCD_03171 or PALJNNCD_03897
   MetaNetX MNXR102520

238. Phosphatidylglycerol transport via ABC system (n-C18:0, periplasm) (PG180abcpp)
   ATP [cytosol] + H2O [cytosol] + Phosphatidylglycerol (dioctadecanoyl, n-C18:0) [cytosol] -> ADP [cytosol] + H+ [cytosol] + Phosphatidylglycerol (dioctadecanoyl, n-C18:0) [periplasm] + Phosphate [cytosol]
   Genes: PALJNNCD_03171 or PALJNNCD_03897
   MetaNetX MNXR102521

239. Phosphatidylglycerol transport via ABC system (n-C18:1, periplasm) (PG181abcpp)
   ATP [cytosol] + H2O [cytosol] + Phosphatidylglycerol (dioctadec-11-enoyl, n-C18:1) [cytosol] -> ADP [cytosol] + H+ [cytosol] + Phosphatidylglycerol (dioctadec-11-enoyl, n-C18:1) [periplasm] + Phosphate [cytosol]
   Genes: PALJNNCD_03171 or PALJNNCD_03897
   MetaNetX MNXR102524

240. Phosphatidylglycerophosphate transport via ABC system (n-C12:0, periplasm) (PGP120abcpp)
   ATP [cytosol] + H2O [cytosol] + Phosphatidylglycerophosphate (didodecanoyl, n-C12:0) [cytosol] -> ADP [cytosol] + H+ [cytosol] + Phosphatidylglycerophosphate (didodecanoyl, n-C12:0) [periplasm] + Phosphate [cytosol]
   Genes: PALJNNCD_03171 or PALJNNCD_03897
   MetaNetX MNXR102550

241. Phosphatidylglycerophosphate transport via ABC system (n-C14:0, periplasm) (PGP140abcpp)
   ATP [cytosol] + H2O [cytosol] + Phosphatidylglycerophosphate (ditetradecanoyl, n-C14:0) [cytosol] -> ADP [cytosol] + H+ [cytosol] + Phosphatidylglycerophosphate (ditetradecanoyl, n-C14:0) [periplasm] + Phosphate [cytosol]
   Genes: PALJNNCD_03171 or PALJNNCD_03897
   MetaNetX MNXR102551

242. Phosphatidylglycerophosphate transport via ABC system (n-C14:1, periplasm) (PGP141abcpp)
   ATP [cytosol] + H2O [cytosol] + Phosphatidylglycerophosphate (ditetradec-7-enoyl, n-C14:1) [cytosol] -> ADP [cytosol] + H+ [cytosol] + Phosphatidylglycerophosphate (ditetradec-7-enoyl, n-C14:1) [periplasm] + Phosphate [cytosol]
   Genes: PALJNNCD_03171 or PALJNNCD_03897
   MetaNetX MNXR102552